Methionine Metabolism in Granulicatella elegans ATCC 700633
Subsystem of EMBL GEMs Granulicatella elegans ATCC 700633, a genome-scale metabolic model of Granulicatella elegans ATCC 700633. It holds 13 reactions and 10 genes.
The model file names no subsystems; reactions are grouped by the subsystem or pathway that their identifiers have in BiGG, VMH, KEGG or MetaCyc, so a group may be only a fragment of its pathway.

- L-Cystathionine + H2O → L-Homocysteine + Ammonium + Pyruvate in the cytosol. Cystathionine b-lyase (EC 4.4.1.8), encoded by WP_006703803.1.
- S-Adenosyl-L-homocysteine + H2O ⇌ Adenosine + L-Homocysteine in the cytosol. Adenosylhomocysteinase (EC 3.3.1.1), no gene assigned.
- 5-Methyltetrahydrofolate + L-Homocysteine → H+ + L-Methionine + 5,6,7,8-Tetrahydrofolate in the cytosol. Methionine synthase (EC 2.1.1.13), encoded by WP_006703114.1 or WP_040507379.1.
- ATP + H2O + L-Methionine → S-Adenosyl-L-methionine + Phosphate + Diphosphate in the cytosol. Methionine adenosyltransferase (EC 2.5.1.6), encoded by WP_020991321.1.
- S-Adenosyl-L-methionine + Cytosine ⇌ S-Adenosyl-L-homocysteine + H+ + 5-Methylcytosine in the cytosol. Cytosine 5 methyltransferase (EC 2.1.1.37), no gene assigned.
- S-Adenosyl-L-homocysteine + H2O → Adenine + S-Ribosyl-L-homocysteine in the cytosol. S-adenosylhomocysteine nucleosidase (EC 3.2.2.9), encoded by WP_006702352.1 or WP_006702810.1 or WP_006703232.1.
- S-Ribosyl-L-homocysteine → 4,5-dihydroxy-2,3-pentanedione + L-Homocysteine in the cytosol. S-ribosylhomocysteine cleavage enzyme (EC 4.4.1.21), encoded by WP_006702904.1 or WP_006703230.1.
- 4,5-dihydroxy-2,3-pentanedione → H2O + 4-hydroxy-5-methyl-3(2H)-furanone in the cytosol. 4,5-dihydroxy-2,3-pentanedione cyclization (spontaneous), spontaneous (no gene).
- 5-Methyltetrahydrofolate + L-Homocysteine → L-Methionine + 5,6,7,8-Tetrahydrofolate in the cytosol. METS (EC 2.1.1.13), encoded by WP_040507379.1.
- Hydrogen peroxide + L-Methionine → H2O + L-Methionine Sulfoxide in the cytosol. Methionine oxidation (spontaneous), spontaneous (no gene).
- L-Methionine Sulfoxide + Reduced thioredoxin → H2O + L-Methionine + Oxidized thioredoxin in the cytosol. L-methionine-S-oxide reductase (EC 1.8.4.14), encoded by WP_006702836.1.
- Hydrogen peroxide + L-Methionine → H2O + L-methionine-R-sulfoxide in the cytosol. Methionine oxidation 2 (spontaneous), spontaneous (no gene).
- L-methionine-R-sulfoxide + Reduced thioredoxin → H2O + L-Methionine + Oxidized thioredoxin in the cytosol. L-methionine-R-sulfoxide reductase (EC 1.8.4.14), encoded by WP_006702836.1.